AGORA2 Helicobacter pylori Hp P 41: NAD metabolism
Organism: Helicobacter pylori Hp P 41
15 reactions and 13 genes.
Reactions are grouped by the subsystem they have in other AGORA2 strains.

reaction | equation | compartment | EC | gene rule | PMID
ASPO5: L-aspartate oxidase | L-aspartate + Fumarate → H+ + Iminoaspartate + Succinate | cytoplasm | 1.4.3.16 | - | -
QULNS: quinolinate synthase | Dihydroxyacetone phosphate + Iminoaspartate → 2 H2O + phosphate + quinolinate(2-) | cytoplasm | 4.1.99.- | 992088.3.1532.peg | -
NNDPR: Nicotinate-Nucleotide Diphosphorylase (Carboxylating) | 2 H+ + 5-Phospho-alpha-D-ribose 1-diphosphate + quinolinate(2-) → CO2 + Nicotinate D-ribonucleotide + Diphosphate | cytoplasm | 2.4.2.19 | 992088.3.1531.peg | -
NNATr: Nicotinate-Nucleotide Adenylyltransferase | ATP + H+ + Nicotinate D-ribonucleotide → Deamino-NAD+ + Diphosphate | cytoplasm | 2.7.7.1, 2.7.7.18 | 992088.3.1511.peg | -
NADS1: NAD synthase (nh3) | ATP + Deamino-NAD+ + Ammonium → AMP + H+ + NAD+ + Diphosphate | cytoplasm | 6.3.1.5, 6.3.5.1 | 992088.3.478.peg | -
r0584: Deamino-NAD+ Nucleotidohydrolase | Deamino-NAD+ + H2O ⇌ AMP + 2 H+ + Nicotinate D-ribonucleotide | cytoplasm | 3.6.1.9 | WP_000708888.1 | -
NNDMBRT: Nicotinate-nucleotide dimethylbenzimidazole phosphoribosyltransferase | 5,6-Dimethylbenzimidazole + Nicotinate D-ribonucleotide → N1-(5-Phospho-alpha-D-ribosyl)-5,6-dimethylbenzimidazole + H+ + Nicotinate | cytoplasm | 2.4.2.21 | - | -
NAPRT: NAPRTase | H+ + Nicotinate + 5-Phospho-alpha-D-ribose 1-diphosphate → Nicotinate D-ribonucleotide + Diphosphate | cytoplasm | 2.4.2.11 | WP_000559436.1 | -
NP1_r: nucleotide phosphatase | H+ + Nicotinate + alpha-D-Ribose 1-phosphate ⇌ Nicotinate D-ribonucleoside + phosphate | cytoplasm | 2.4.2.1 | AYS13_RS06450 or WP_000187738.1 or WP_000725460.1 | -
NADDP: NAD diphosphatase | H2O + NAD+ → AMP + 2 H+ + NMN | cytoplasm | 3.6.1.22, 3.6.1.9 | WP_000708888.1 | -
NMNAT: nicotinamide-nucleotide adenylyltransferase | ATP + H+ + NMN → NAD+ + Diphosphate | cytoplasm | 2.7.7.1, 2.7.7.18 | AYS13_RS07260 | -
NMNPH: NMN phosphatase | ADP + H+ + NMN → ATP + N-Ribosylnicotinamide | cytoplasm | 3.1.3.2 | WP_001903926.1 or AYS13_RS02460 | -
PNP: Purine-Nucleoside Phosphorylase | phosphate + N-Ribosylnicotinamide ⇌ H+ + Nicotinamide + alpha-D-Ribose 1-phosphate | cytoplasm | 2.4.2.-, 2.4.2.1 | AYS13_RS06450 or WP_000725460.1 or WP_000187738.1 | -
NADK: NAD Kinase | ATP + NAD+ → ADP + H+ + NADP+ | cytoplasm | 2.7.1.23 | AYS13_RS07455 | -
NADK2: NAD kinase (dTTP) | dTTP + NAD+ → dTDP + H+ + NADP+ | cytoplasm | 2.7.1.23 | AYS13_RS07455 | -

Genes: WP_000708888.1, AYS13_RS07455, 992088.3.478.peg, WP_000559436.1, AYS13_RS07260, WP_001903926.1, AYS13_RS02460, 992088.3.1511.peg, 992088.3.1531.peg, AYS13_RS06450, WP_000187738.1, WP_000725460.1, 992088.3.1532.peg